Organism: Rattus norvegicus
Category: Metabolic
Propagated by homology from PW020526

## Description
A triglyceride (TG, triacylglycerol, TAG, or triacylglyceride) is an ester derived from glycerol and three fatty acids. Triglycerides are the main constituents of body fat in humans and other animals, as well as vegetable fat. They are also present in the blood to enable the bidirectional transference of adipose fat and blood glucose from the liver, and are a major component of human skin oils. (Wikipedia) De novo biosynthesis of triglycerides is also known as the phosphatidic acid pathway, and it is mainly associated with the liver and adipose tissue. All membrane-localized enzymes are coloured dark green in the image. First, dihydroxyacetone phosphate (or glycerone phosphate) from glycolysis is used by the cytosolic enzyme glycerol-3-phosphate dehydrogenase [NAD(+)] to synthesize sn-glycerol 3-phosphate. Second, the mitochondrial outer membrane enzyme glycerol-3-phosphate acyltransferase esterifies an acyl-group to the sn-1 position of sn-glycerol 3-phosphate to form 1-acyl-sn-glycerol 3-phosphate (lysophosphatidic acid or LPA). The next three steps are localized to the endoplasmic reticulum membrane. The enzyme 1-acyl-sn-glycerol-3-phosphate acyltransferase converts LPA into phosphatidic acid (1,2-diacyl-sn-glycerol 3-phosphate) by esterifying an acyl-group to the sn-2 position of the glycerol backbone. Next, magnesium-dependent phosphatidate phosphatase catalyzes the conversion of phosphatidic acid into diacylglycerol. Last, the enzyme diacylglycerol O-acyltransferase synthesizes triacylglycerol from diacylglycerol and a fatty acyl-CoA.

## Reactions among these elements
1. Dihydroxyacetone phosphate + NADH => Glycerol 3-phosphate + NAD; catalysed by Glycerol-3-phosphate dehydrogenase [NAD(+)], cytoplasmic
2. Docosanoyl-CoA + Glycerol 3-phosphate => Coenzyme A + LysoPA(22:0/0:0); catalysed by Glycerol-3-phosphate acyltransferase (Gpat2)
3. LysoPA(22:0/0:0) + Myristoleoyl-CoA => Coenzyme A + PA(22:0/14:1(9Z)); catalysed by 1-Acyl-sn-glycerol-3-phosphate acyltransferase
4. PA(22:0/14:1(9Z)) + Water => DG(22:0/14:1(9Z)/0:0) + Phosphate; catalysed by Phosphatidate phosphatase
5. DG(22:0/14:1(9Z)/0:0) + Eicosapentaenoyl-CoA => TG(22:0/14:1(9Z)/20:5(5Z,8Z,11Z,14Z,17Z)) + Coenzyme A; catalysed by Diacylglycerol O-acyltransferase

## Proteins
Glycerol-3-phosphate dehydrogenase [NAD(+)], cytoplasmic (Gpd1, Q5I0F4)

## Metabolites
Coenzyme A; DG(22:0/14:1(9Z)/0:0); Dihydroxyacetone phosphate; Docosanoyl-CoA; Eicosapentaenoyl-CoA; Glycerol 3-phosphate; Hydrogen Ion; LysoPA(22:0/0:0); Myristoleoyl-CoA; NAD; NADH; PA(22:0/14:1(9Z)); Phosphate; TG(22:0/14:1(9Z)/20:5(5Z,8Z,11Z,14Z,17Z)); Water

Pathway: De Novo Triacylglycerol Biosynthesis TG(22:0/14:1(9Z)/20:5(5Z,8Z,11Z,14Z,17Z)) (PW171172)